Cardiolipin Biosynthesis CL(12:0/i-12:0/i-13:0/a-25:0) (PW194656)

Organism: Homo sapiens
Category: Metabolic

Summary:
Cardiolipin (CL) is an important component of the inner mitochondrial membrane where it constitutes about 20% of the total lipid composition. It is essential for the optimal function of numerous enzymes that are involved in mitochondrial energy metabolism (Wikipedia). Cardiolipin biosynthesis occurs mainly in the mitochondria, but there also exists an alternative synthesis route for CDP-diacylglycerol that takes place in the endoplasmic reticulum. This second route may supplement this pathway. All membrane-localized enzymes are coloured dark green in the image. First, dihydroxyacetone phosphate (or glycerone phosphate) from glycolysis is used by the cytosolic enzyme glycerol-3-phosphate dehydrogenase [NAD(+)] to synthesize sn-glycerol 3-phosphate. Second, the mitochondrial outer membrane enzyme glycerol-3-phosphate acyltransferase esterifies an acyl-group to the sn-1 position of sn-glycerol 3-phosphate to form 1-acyl-sn-glycerol 3-phosphate (lysophosphatidic acid or LPA). Third, the enzyme 1-acyl-sn-glycerol-3-phosphate acyltransferase converts LPA into phosphatidic acid (PA or 1,2-diacyl-sn-glycerol 3-phosphate) by esterifying an acyl-group to the sn-2 position of the glycerol backbone. PA is then transferred to the inner mitochondrial membrane to continue cardiolipin synthesis. Fourth, magnesium-dependent phosphatidate cytidylyltransferase catalyzes the conversion of PA into CDP-diacylglycerol. Fifth, CDP-diacylglycerol--glycerol-3-phosphate 3-phosphatidyltransferase synthesizes phosphatidylglycerophosphate (PGP). Sixth, phosphatidylglycerophosphatase and protein-tyrosine phosphatase dephosphorylates PGP to form phosphatidylglycerol (PG). Last, cardiolipin synthase catalyzes the synthesis of cardiolipin by transferring a phosphatidyl group from a second CDP-diacylglycerol to PG. It requires a divalent metal cation cofactor.

Reactions among these elements:
1. Dihydroxyacetone phosphate + NADH => Glycerol 3-phosphate + NAD; enzyme: Glycerol-3-phosphate dehydrogenase [NAD(+)], cytoplasmic (GPD1)
2. Lauroyl-CoA + Glycerol 3-phosphate => Coenzyme A + LysoPA(12:0/0:0); enzyme: Glycerol-3-phosphate acyltransferase (GPAM), glycerol-3-phosphate acyltransferase

Proteins:
Glycerol-3-phosphate dehydrogenase [NAD(+)], cytoplasmic (GPD1, P21695); 1-Acyl-sn-glycerol-3-phosphate acyltransferase epsilon (AGPAT5, Q9NUQ2); Phosphatidate cytidylyltransferase 2 (CDS2, O95674); CDP-diacylglycerol--glycerol-3-phosphate 3-phosphatidyltransferase, mitochondrial (PGS1, Q32NB8); Phosphatidylglycerophosphatase and protein-tyrosine phosphatase 1 (PTPMT1, Q8WUK0); Cardiolipin synthase (CRLS1, Q9UJA2); Glycerol-3-phosphate acyltransferase

Genes in the diagram:
GPAM

Metabolites:
CDP-DG(i-13:0/a-25:0); Coenzyme A; Cytidine monophosphate; Cytidine triphosphate; Dihydroxyacetone phosphate; Glycerol 3-phosphate; Hydrogen Ion; Isododecanoyl-CoA; Lauroyl-CoA; LysoPA(12:0/0:0); NAD; NADH; PG(16:0/16:0); Phosphate; Pyrophosphate; Water

References:
PMID 16678169, PMID 21173190, PMID 22409430, PMID 16460752